Cardiolipin Biosynthesis CL(12:0/i-14:0/i-15:0/21:0) (SMP0193767)

Organism: Homo sapiens
Category: Metabolite Pathway / Metabolic

Description
Cardiolipin (CL) is an important component of the inner mitochondrial membrane where it constitutes about 20% of the total lipid composition. It is essential for the optimal function of numerous enzymes that are involved in mitochondrial energy metabolism (Wikipedia). Cardiolipin biosynthesis occurs mainly in the mitochondria, but there also exists an alternative synthesis route for CDP-diacylglycerol that takes place in the endoplasmic reticulum. This second route may supplement this pathway. All membrane-localized enzymes are coloured dark green in the image. First, dihydroxyacetone phosphate (or glycerone phosphate) from glycolysis is used by the cytosolic enzyme glycerol-3-phosphate dehydrogenase [NAD(+)] to synthesize sn-glycerol 3-phosphate. Second, the mitochondrial outer membrane enzyme glycerol-3-phosphate acyltransferase esterifies an acyl-group to the sn-1 position of sn-glycerol 3-phosphate to form 1-acyl-sn-glycerol 3-phosphate (lysophosphatidic acid or LPA). Third, the enzyme 1-acyl-sn-glycerol-3-phosphate acyltransferase converts LPA into phosphatidic acid (PA or 1,2-diacyl-sn-glycerol 3-phosphate) by esterifying an acyl-group to the sn-2 position of the glycerol backbone. PA is then transferred to the inner mitochondrial membrane to continue cardiolipin synthesis. Fourth, magnesium-dependent phosphatidate cytidylyltransferase catalyzes the conversion of PA into CDP-diacylglycerol. Fifth, CDP-diacylglycerol--glycerol-3-phosphate 3-phosphatidyltransferase synthesizes phosphatidylglycerophosphate (PGP). Sixth, phosphatidylglycerophosphatase and protein-tyrosine phosphatase dephosphorylates PGP to form phosphatidylglycerol (PG). Last, cardiolipin synthase catalyzes the synthesis of cardiolipin by transferring a phosphatidyl group from a second CDP-diacylglycerol to PG. It requires a divalent metal cation cofactor.

Reactions among these elements
1. Dihydroxyacetone phosphate + NADH => Glycerol 3-phosphate + NAD; enzyme: Glycerol-3-phosphate dehydrogenase [NAD(+)], cytoplasmic (GPD1)
2. Lauroyl-CoA + Glycerol 3-phosphate => Coenzyme A + LysoPA(12:0/0:0); enzyme: Glycerol-3-phosphate acyltransferase (GPAM), glycerol-3-phosphate acyltransferase

Proteins
Glycerol-3-phosphate dehydrogenase [NAD(+)], cytoplasmic (GPD1, P21695); 1-Acyl-sn-glycerol-3-phosphate acyltransferase epsilon (AGPAT5, Q9NUQ2); Phosphatidate cytidylyltransferase 2 (CDS2, O95674); CDP-diacylglycerol--glycerol-3-phosphate 3-phosphatidyltransferase, mitochondrial (PGS1, Q32NB8); Phosphatidylglycerophosphatase and protein-tyrosine phosphatase 1 (PTPMT1, Q8WUK0); Cardiolipin synthase (CRLS1, Q9UJA2); Glycerol-3-phosphate acyltransferase

Genes in the diagram
GPAM

Metabolites
Coenzyme A; Cytidine monophosphate; Cytidine triphosphate; Dihydroxyacetone phosphate; Glycerol 3-phosphate; Hydrogen Ion; Isotetradecanoyl-CoA; Lauroyl-CoA; LysoPA(12:0/0:0); NAD; NADH; PG(16:0/16:0); Phosphate; Pyrophosphate; Water

References
PMID 16678169, PMID 21173190, PMID 22409430, PMID 18238778, PMID 16460752, PMID 24549054, PMID 7772607, PMID 14702039, PMID 17974005